One subsystem of B_fragilis_NCTC9343 (cumbof/muODE), a genome-scale metabolic model of an organism or community that the file does not name: 3 reactions and 7 genes.

- Glucose-1-phosphate + TTP ⇌ PPi + dTDPglucose in the cytosol. dTTP:alpha-D-glucose-1-phosphate thymidylyltransferase (EC 2.7.7.24), encoded by NC_003228_3_1457 or NC_003228_3_3390 or NC_003228_3_3441 or NC_003228_3_962.
- dTDPglucose → H2O + dTDP-4-oxo-6-deoxy-D-glucose in the cytosol. dTDPglucose 4,6-hydro-lyase (EC 4.2.1.46), encoded by NC_003228_3_3440.
- Acetyl-CoA + dTDP-4-amino-4,6-dideoxy-D-galactose → H+ + CoA + dTDP-4-acetamido-4,6-dideoxy-D-galactose in the cytosol. dTDP-4-amino-4,6-dideoxy-D-glucose acetyltransferase (EC 4.6.1.12), encoded by NC_003228_3_2274 or NC_003228_3_3714.

Subsystem: dTDP-N-acetylthomosamine biosynthesis